A KEGG organism pathway
Organism: Rickettsia rickettsii Arizona (Prokaryotes > Bacteria > Alphaproteobacteria > Rickettsia)
Genes are placed on KEGG's reference pathway by orthology. The organism may not use every step.

Reactions
  Succinate semialdehyde => Succinate. Succinate semialdehyde + NAD+ + H2O <=> Succinate + NADH + H+ (R00713, EC 1.2.1.16). Catalysed by succinate-semialdehyde dehydrogenase / glutarate-semialdehyde dehydrogenase: RPO_03505.
  Succinate semialdehyde => Succinate. Succinate semialdehyde + NADP+ + H2O <=> Succinate + NADPH + H+ (R00714, EC 1.2.1.16, 1.2.1.79). Catalysed by succinate-semialdehyde dehydrogenase / glutarate-semialdehyde dehydrogenase: RPO_03505.
  NAD+ => NADP+. ATP + NAD+ <=> ADP + NADP+ (R00104, EC 2.7.1.23). Catalysed by NAD+ kinase: ppnK (RPO_03460).
  NAD+ <=> NADP+. NADPH + NAD+ + H+ <=> NADP+ + NADH + H+ (R13176, EC 7.1.1.1). Catalysed by proton-translocating NAD(P)+ transhydrogenase subunit alpha: RPO_07340, RPO_07345; proton-translocating NAD(P)+ transhydrogenase subunit beta: RPO_00615.

This pathway is Nicotinate and nicotinamide metabolism - Rickettsia rickettsii Arizona.
KEGG pathway rra00760
Class: Metabolism > Metabolism of cofactors and vitamins
